# Cardiolipin Biosynthesis CL(20:2(11Z,14Z)/16:1(9Z)/20:4(5Z,8Z,11Z,14Z)/22:6(4Z,7Z,10Z,13Z,16Z,19Z)) (SMP0236148)

Organism: Homo sapiens
Category: Metabolite Pathway / Metabolic

## Summary
Cardiolipin (CL) is an important component of the inner mitochondrial membrane where it constitutes about 20% of the total lipid composition. It is essential for the optimal function of numerous enzymes that are involved in mitochondrial energy metabolism (Wikipedia). Cardiolipin biosynthesis occurs mainly in the mitochondria, but there also exists an alternative synthesis route for CDP-diacylglycerol that takes place in the endoplasmic reticulum. This second route may supplement this pathway. All membrane-localized enzymes are coloured dark green in the image. First, dihydroxyacetone phosphate (or glycerone phosphate) from glycolysis is used by the cytosolic enzyme glycerol-3-phosphate dehydrogenase [NAD(+)] to synthesize sn-glycerol 3-phosphate. Second, the mitochondrial outer membrane enzyme glycerol-3-phosphate acyltransferase esterifies an acyl-group to the sn-1 position of sn-glycerol 3-phosphate to form 1-acyl-sn-glycerol 3-phosphate (lysophosphatidic acid or LPA). Third, the enzyme 1-acyl-sn-glycerol-3-phosphate acyltransferase converts LPA into phosphatidic acid (PA or 1,2-diacyl-sn-glycerol 3-phosphate) by esterifying an acyl-group to the sn-2 position of the glycerol backbone. PA is then transferred to the inner mitochondrial membrane to continue cardiolipin synthesis. Fourth, magnesium-dependent phosphatidate cytidylyltransferase catalyzes the conversion of PA into CDP-diacylglycerol. Fifth, CDP-diacylglycerol--glycerol-3-phosphate 3-phosphatidyltransferase synthesizes phosphatidylglycerophosphate (PGP). Sixth, phosphatidylglycerophosphatase and protein-tyrosine phosphatase dephosphorylates PGP to form phosphatidylglycerol (PG). Last, cardiolipin synthase catalyzes the synthesis of cardiolipin by transferring a phosphatidyl group from a second CDP-diacylglycerol to PG. It requires a divalent metal cation cofactor.

## Proteins
Glycerol-3-phosphate dehydrogenase [NAD(+)], cytoplasmic (GPD1, P21695); 1-Acyl-sn-glycerol-3-phosphate acyltransferase epsilon (AGPAT5, Q9NUQ2); Phosphatidate cytidylyltransferase 2 (CDS2, O95674); CDP-diacylglycerol--glycerol-3-phosphate 3-phosphatidyltransferase, mitochondrial (PGS1, Q32NB8); Phosphatidylglycerophosphatase and protein-tyrosine phosphatase 1 (PTPMT1, Q8WUK0); Cardiolipin synthase (CRLS1, Q9UJA2); Glycerol-3-phosphate acyltransferase

## Genes in the diagram
GPAM

## Metabolites
CDP-DG(20:4(5Z,8Z,11Z,14Z)/22:6(4Z,7Z,10Z,13Z,16Z,19Z)); Coenzyme A; Cytidine monophosphate; Cytidine triphosphate; Dihydroxyacetone phosphate; Eicosadienoyl-CoA; Glycerol 3-phosphate; Hydrogen Ion; LysoPA(20:2(11Z,14Z)/0:0); NAD; NADH; PA(20:2(11Z,14Z)/16:1(9Z)); Palmitoleyl-CoA; PG(16:0/16:0); Phosphate; Pyrophosphate; Water

## Reactions among these elements
1. Dihydroxyacetone phosphate + NADH => Glycerol 3-phosphate + NAD; catalyst: Glycerol-3-phosphate dehydrogenase [NAD(+)], cytoplasmic (GPD1)
2. Eicosadienoyl-CoA + Glycerol 3-phosphate => Coenzyme A + LysoPA(20:2(11Z,14Z)/0:0); catalyst: Glycerol-3-phosphate acyltransferase (GPAM)

## References
PMID 16678169, PMID 21173190, PMID 22409430, PMID 16460752, PMID 24549054, PMID 7772607, PMID 14702039, PMID 17974005